tyellowstonii (SophiaSantos/DesignOptimizationMicrobialCommunities): genome-scale metabolic model of an organism or community that the file does not name
File tyellowstonii.xml in the GitHub repository SophiaSantos/DesignOptimizationMicrobialCommunities.

The model has 719 reactions, 644 metabolites and 0 genes. Metabolites by compartment: cytoplasmic 561, extracellular 47, periplasmic 36.
The model file names no subsystems; reactions are grouped by the subsystem or pathway that their identifiers have in BiGG, VMH, KEGG or MetaCyc, so a group may be only a fragment of its pathway.

Subsystems (reactions, genes):
- Transport: 68, 0
- Reactions with no subsystem: 66, 0
- Purine metabolism: 55, 0
- Exchange and demand reactions: 51, 0
- Fatty acid biosynthesis: 39, 0
- Pyrimidine metabolism: 28, 0
- Glycolysis / Gluconeogenesis: 21, 0
- Lipopolysaccharide biosynthesis: 19, 0
- Aminoacyl-tRNA biosynthesis: 19, 0
- Glycine, serine and threonine metabolism: 18, 0
- Valine, leucine and isoleucine biosynthesis: 17, 0
- Phenylalanine, tyrosine and tryptophan biosynthesis: 17, 0
- Folate biosynthesis: 17, 0
- Cysteine and methionine metabolism: 16, 0
- Arginine and proline metabolism: 15, 0
- Thiamine metabolism: 15, 0
- Biotin metabolism: 14, 0
- Nicotinate and nicotinamide metabolism: 13, 0
- Alanine, aspartate and glutamate metabolism: 11, 0
- Terpenoid backbone biosynthesis: 11, 0
- Citrate cycle (TCA cycle): 11, 0
- Histidine metabolism: 10, 0
- One carbon pool by folate: 10, 0
- Pantothenate and CoA biosynthesis: 10, 0
- Amino sugar and nucleotide sugar metabolism: 10, 0
- Riboflavin metabolism: 9, 0
- Pentose phosphate pathway: 9, 0
- Vitamin B6 metabolism: 9, 0
- Ubiquinone and other terpenoid-quinone biosynthesis: 9, 0
- Lysine biosynthesis: 8, 0
- Fructose and mannose metabolism: 7, 0
- Valine, leucine and isoleucine degradation: 6, 0
- Glycerophospholipid metabolism: 6, 0
- Starch and sucrose metabolism: 5, 0
- Pyruvate metabolism: 5, 0
- D-Glutamine and D-glutamate metabolism: 5, 0
- Glyoxylate and dicarboxylate metabolism: 5, 0
- Sulfur metabolism: 5, 0
- Glycerolipid metabolism: 4, 0
- Galactose metabolism: 4, 0
- Glutathione metabolism: 4, 0
- Methane metabolism: 4, 0
- Peptidoglycan biosynthesis: 3, 0
- Carbon fixation in photosynthetic organisms: 3, 0
- Nitrogen metabolism: 3, 0
- Fatty Acid Degradation: 2, 0
- beta-Alanine metabolism: 2, 0
- molybdenum cofactor biosynthesis: 2, 0
- fatty acid elongation -- saturated: 2, 0
- D-Alanine metabolism: 2, 0
- pyruvate fermentation to acetate and lactate I: 1, 0
- sedoheptulose bisphosphate bypass: 1, 0
- superpathway of (Kdo)2-lipid A biosynthesis: 1, 0
- colanic acid building blocks biosynthesis: 1, 0
- Phenylalanine metabolism: 1, 0
- superpathway of branched chain amino acid biosynthesis: 1, 0
- alliin metabolism: 1, 0
- Porphyrin and chlorophyll metabolism: 1, 0
- Pentose and glucuronate interconversions: 1, 0
- hydrogen oxidation III (anaerobic, NADP): 1, 0
- Lipoic acid metabolism: 1, 0
- Carbon fixation pathways in prokaryotes: 1, 0
- superpathway of chorismate metabolism: 1, 0
- Streptomycin biosynthesis: 1, 0
- (aminomethyl)phosphonate degradation: 1, 0

Biomass reaction 56.88 ATP + 56.88 H2O + 0.533 e-Protein + 0.027 e-DNA + 0.136 e-RNA + 0.10 e-Cofactor + 0.107 e-Lipid + 0.029 e-Carbohydrate + 0.068 e-Cell_Wall => 56.88 Orthophosphate + 56.88 ADP + 56.88 H+ + e-Biomass: 0.068 e-Cell_Wall + 0.136 e-RNA + 0.029 e-Carbohydrate + 0.107 e-Lipid + 56.88 ATP + 56.88 H2O + 0.027 e-DNA + 0.1 e-Cofactor + 0.533 e-Protein => 56.88 ADP + e-Biomass + 56.88 Orthophosphate + 56.88 H+